One subsystem of AGORA2 Klebsiella pneumoniae NTUH K2044, a genome-scale metabolic model of Klebsiella pneumoniae NTUH K2044, version 2.01: 38 reactions and 35 genes.
Reactions are grouped by the subsystem they have in other AGORA2 strains.

1. Cobinamide adenyltransferase, EC 2.5.1.17
   ATP + Cobinamide + H+ <-> Adenosyl cobinamide + triphosphate(5-)  (cytoplasm)
   Genes: KP1_RS10805
   MetaNetX MNXR81868

2. adenosylcobinamide amidohydrolase, EC 3.5.1.90
   adenosyl-cobyric acid + 1-Aminopropan-2-ol <-> Adenosyl cobinamide + H2O  (cytoplasm)
   Genes: WP_004176617.1
   MetaNetX MNXR81558

3. Adenosyl cobinamide kinase, EC 2.7.1.156
   Adenosyl cobinamide + ATP -> Adenosyl cobinamide phosphate + ADP + H+  (cytoplasm)
   Genes: KP1_RS20775 or WP_014907209.1 or KP1_RS04225 or WP_012737392.1
   MetaNetX MNXR81559

4. Adenosyl cobinamide phosphate guanyltransferase, EC 2.7.1.156
   Adenosyl cobinamide phosphate + GTP + H+ -> Adenosine-GDP-cobinamide + Diphosphate  (cytoplasm)
   Genes: 484021.4.3899_35.peg
   MetaNetX MNXR356

5. Adenosylcobalamin 5-phosphate synthase, EC 3.1.3.73
   Adenosine-GDP-cobinamide + N1-(alpha-D-ribosyl)-5,6-dimethylbenzimidazole -> Adenosylcobalamin + GMP + H+  (cytoplasm)
   Genes: 484021.4.3203_37.peg
   MetaNetX MNXR81563

6. cob(I)alamin adenosyltransferase, EC 2.5.1.17
   ATP + Cob(I)alamin + H+ <-> Adenosylcobalamin + triphosphate(5-)  (cytoplasm)
   MetaNetX MNXR81874

7. Adenosyl cobinamide kinase (GTP), EC 2.7.1.156
   Adenosyl cobinamide + GTP -> Adenosyl cobinamide phosphate + GDP + H+  (cytoplasm)
   Genes: KP1_RS20775 or KP1_RS04225 or WP_014907209.1 or WP_012737392.1
   MetaNetX MNXR85460

8. NADH cobIIalamin oxidoreductase, EC 1.16.1.4
   2 Cob(I)alamin + H+ + NAD+ <-> 2 Cob(II)alamin + NADH  (cytoplasm)
   Genes: KP1_RS20950
   MetaNetX MNXR84736

9. precorrin-3B C17-methyltransferase, EC 2.1.1.131
   S-Adenosyl-L-methionine + cobalt-precorrin 3 -> S-Adenosyl-L-homocysteine + cobalt-precorrin 4  (cytoplasm)
   Genes: 484021.4.3908_9.peg or 484021.4.3909_9.peg
   MetaNetX MNXR68567

10. S adenosyl L methionine precorrin 1 C methyltransferase
   S-Adenosyl-L-methionine + Precorrin 1 <-> S-Adenosyl-L-homocysteine + dihydrosirohydrochlorin  (cytoplasm)
   Genes: KP1_RS23685 or KP1_RS20475
   MetaNetX MNXR6043

11. S adenosyl L methionine uroporphyrinogen III C methyltransferase
   S-Adenosyl-L-methionine + Uroporphyrinogen III <-> S-Adenosyl-L-homocysteine + H+ + Precorrin 1  (cytoplasm)
   Genes: KP1_RS20475 or KP1_RS23685
   MetaNetX MNXR5475

12. precorrin-2 C20-methyltransferase, EC 2.1.1.130
   S-Adenosyl-L-methionine + dihydrosirohydrochlorin -> S-Adenosyl-L-homocysteine + H+ + Precorrin 3 A  (cytoplasm)
   Genes: 484021.4.3905.peg
   MetaNetX MNXR4115

13. sirohydrochlorin dehydrogenase (NAD), EC 1.3.1.76, 2.1.1.107
   dihydrosirohydrochlorin + NAD+ -> H+ + NADH + sirohydrochlorin  (cytoplasm)
   Genes: 484021.4.3846_1_2.peg or 484021.4.3846_1_2.peg or 484021.4.4459_1.peg or 484021.4.4459_1.peg
   MetaNetX MNXR69898

14. sirohydrochlorin cobaltochelatase, irreversible, EC 4.99.1.3
   Co2+ + sirohydrochlorin -> cobalt-precorrin 2 + H+  (cytoplasm)
   Genes: 484021.4.3906_3.peg
   MetaNetX MNXR85382

15. sirohydrochlorin ferrochelatase, EC 2.1.1.107, 1.3.1.76, 4.99.1.4
   Fe2+ + sirohydrochlorin -> 3 H+ + Siroheme  (cytoplasm)
   Genes: KP1_RS23685 or KP1_RS20475 or KP1_RS20810
   MetaNetX MNXR69900

16. precorrin-4 C11-methyltransferase, EC 2.1.1.133
   S-Adenosyl-L-methionine + cobalt-precorrin 4 -> S-Adenosyl-L-homocysteine + cobalt-precorrin 5 + H+  (cytoplasm)
   MetaNetX MNXR68568

17. precorrin-5 C1-methyltransferase, EC 2.1.1.-
   S-Adenosyl-L-methionine + cobalt-precorrin 5 + H2O -> Acetaldehyde + S-Adenosyl-L-homocysteine + cobalt-precorrin 6 + H+  (cytoplasm)
   MetaNetX MNXR68569

18. precorrin-6A reductase, EC 1.3.1.54
   cobalt-precorrin 6 + H+ + NADPH -> cobalt-dihydro-precorrin 6 + NADP+  (cytoplasm)
   Genes: 484021.4.3907_15.peg
   MetaNetX MNXR82030

19. precorrin-6Y C5,15-methyltransferase (decarboxylating), EC 2.1.1.132
   2 S-Adenosyl-L-methionine + cobalt-dihydro-precorrin 6 -> 2 S-Adenosyl-L-homocysteine + CO2 + cobalt-precorrin 8 + H+  (cytoplasm)
   Genes: 484021.4.3912_21.peg
   MetaNetX MNXR71639

20. precorrin-8X methylmutase, EC 5.4.1.2
   cobalt-precorrin 8 <-> Cobyrinate  (cytoplasm)
   Genes: 484021.4.3914_24.peg
   MetaNetX MNXR82041

21. Cob(II)yrinate a,c-diamide synthase (glutamine-hydrolysing), EC 6.3.1.-
   2 ATP + Cobyrinate + 2 L-glutamine + H2O -> 2 ADP + Cob(II)yrinate a,c diamide + 2 L-glutamate + H+ + Diphosphate  (cytoplasm)
   Genes: 484021.4.3916_27.peg
   MetaNetX MNXR82083

22. cob(II)yrinic acid a,c-diamide reductase, EC 1.16.8.1
   2 Cob(II)yrinate a,c diamide + NADH -> 2 Cob(I)yrinate a,c diamide + H+ + NAD+  (cytoplasm)
   MetaNetX MNXR71302

23. cob(I)yrinic acid a,c-diamide adenosyltransferase, EC 2.5.1.17
   ATP + Cob(I)yrinate a,c diamide + H+ -> Adenosyl cobyrinate diamide + triphosphate(5-)  (cytoplasm)
   Genes: 484021.4.2014_31.peg or 484021.4.3931_31.peg or 484021.4.4196_31.peg
   MetaNetX MNXR82082

24. adenosylcobyric acid synthase (glutamine-hydrolysing), EC 6.3.5.10
   Adenosyl cobyrinate diamide + 4 ATP + 4 L-glutamine + 4 H2O -> adenosyl-cobyric acid + 4 ADP + 4 L-glutamate + 4 H+ + 4 phosphate  (cytoplasm)
   Genes: 484021.4.3900.peg
   MetaNetX MNXR81554

25. adenosylcobinamide-phosphate synthase, EC 6.3.1.10
   adenosyl-cobyric acid + 1-Aminopropan-2-ol + ATP -> Adenosyl cobinamide + ADP + H+ + phosphate  (cytoplasm)
   Genes: 484021.4.1840.peg
   MetaNetX MNXR81553

26. adenosylcobinamide-phosphate synthase, EC 6.3.1.10
   adenosyl-cobyric acid + D-1-Aminopropan-2-ol O-phosphate + ATP -> Adenosyl cobinamide phosphate + ADP + H+ + phosphate  (cytoplasm)
   Genes: 484021.4.3915.peg
   MetaNetX MNXR469

27. Precorrin-5 C1-methyltransferase, step 2
   S-Adenosyl-L-methionine + Cobalt-precorrin-5b -> S-Adenosyl-L-homocysteine + cobalt-precorrin 6  (cytoplasm)
   Genes: 484021.4.3913_13.peg
   MetaNetX MNXR71638

28. Oxygen Independent coproporphyrinogen-III oxidase, EC 1.3.99.22
   2 S-Adenosyl-L-methionine + Coproporphyrinogen III -> 2 CO2 + 2 5-Deoxyadenosine + 2 L-methionine + Protoporphyrinogen IX  (cytoplasm)
   Genes: KP1_RS00140
   MetaNetX MNXR1273

29. protoporphyrinogen oxidase (anaerobic), EC 1.3.3.4
   3 Fumarate + Protoporphyrinogen IX -> Protoporphyrin + 3 Succinate  (cytoplasm)
   Genes: KP1_RS01030
   MetaNetX MNXR69778

30. L threonine kinase, EC 2.7.1.177
   ATP + L-threonine -> ADP + H+ + L-Threonine O-3-phosphate  (cytoplasm)
   MetaNetX MNXR27465

31. threonine-phosphate decarboxylase, EC 4.1.1.81
   H+ + L-Threonine O-3-phosphate -> D-1-Aminopropan-2-ol O-phosphate + CO2  (cytoplasm)
   Genes: 484021.4.3940.peg
   MetaNetX MNXR5061

32. precorrin-3B C17-methyltransferase, EC 2.1.1.131
   S-Adenosyl-L-methionine + Precorrin 3B -> S-Adenosyl-L-homocysteine + 3 H+ + Precorrin 4  (cytoplasm)
   Genes: 484021.4.3908_9.peg or 484021.4.3909_9.peg
   MetaNetX MNXR4114

33. precorrin-4 C11-methyltransferase, EC 2.1.1.133
   S-Adenosyl-L-methionine + Precorrin 4 -> S-Adenosyl-L-homocysteine + H+ + Precorrin 5  (cytoplasm)
   Genes: 484021.4.3910.peg
   MetaNetX MNXR4113

34. precorrin-6A reductase, EC 1.3.1.54
   H+ + NADPH + Precorrin 6A -> NADP+ + Precorrin 6B  (cytoplasm)
   Genes: 484021.4.3907_15.peg
   MetaNetX MNXR83575

35. precorrin-6Y C5,15-methyltransferase (decarboxylating), EC 2.1.1.132
   2 S-Adenosyl-L-methionine + Precorrin 6B -> 2 S-Adenosyl-L-homocysteine + CO2 + 2 H+ + Precorrin 8  (cytoplasm)
   Genes: 484021.4.3911_17.peg
   MetaNetX MNXR82040

36. precorrin-8X methylmutase, EC 5.4.1.2
   H+ + Precorrin 8 -> Hydrogenobyrinate  (cytoplasm)
   Genes: 484021.4.3914_24.peg
   MetaNetX MNXR83577

37. Hydrogenobyrinate  <=> Hydrogenobyrinate a,c diamide, EC 6.3.5.9, 6.3.5.11
   2 ATP + 2 L-glutamine + H2O + Hydrogenobyrinate -> 2 ADP + 2 L-glutamate + H+ + Hydrogenobyrinate a,c diamide + Diphosphate  (cytoplasm)
   Genes: 484021.4.3916_27.peg
   MetaNetX MNXR69835

38. alpha-ribazole 5-phosphate phosphatase, EC 3.1.3.-
   N1-(5-Phospho-alpha-D-ribosyl)-5,6-dimethylbenzimidazole + H2O -> phosphate + N1-(alpha-D-ribosyl)-5,6-dimethylbenzimidazole  (cytoplasm)
   Genes: KP1_RS07605
   MetaNetX MNXR4671

Subsystem: Vitamin B12 metabolism